propanoyl-CoA degradation II in an organism or community that the file does not name
Subsystem of azospira_genomic (mishakula-group/community_sampling), a genome-scale metabolic model of an organism or community that the file does not name. It holds 13 reactions and 4 genes.
The model file names no subsystems; reactions are grouped by the subsystem or pathway that their identifiers have in BiGG, VMH, KEGG or MetaCyc, so a group may be only a fragment of its pathway.

1. 3-Hydroxypropionyl-CoA hydro-lyase, EC 4.2.1.17
   3-Hydroxypropanoyl-CoA0 [oryzae_c] + 0.01 oryzae_HPHL_oryzae_c upper bound [fraction_reaction] <-> H2O0 [oryzae_c] + Acrylyl-CoA0 [oryzae_c] + 0.01 oryzae_HPHL_oryzae_c lower bound [fraction_reaction]
   Genes: oryzae_NC_016616_1_328767_326830

2. R03157, EC 3.1.2.4
   H2O0 [oryzae_c] + 3-Hydroxypropanoyl-CoA0 [oryzae_c] + 0.01 oryzae_rxn02260_oryzae_c0_oryzae_c upper bound [fraction_reaction] -> 2 H+0 [oryzae_c] + CoA0 [oryzae_c] + Hydracrylic acid0 [oryzae_c]
   Genes: oryzae_NC_016616_1_1435340_1434567

3. 3-hydroxypropanoate:NAD+ oxidoreductase, EC 1.1.1.59
   NAD0 [oryzae_c] + Hydracrylic acid0 [oryzae_c] + 0.01 oryzae__3HPPD_oryzae_c upper bound [fraction_reaction] <-> H+0 [oryzae_c] + NADH0 [oryzae_c] + 3-Oxopropanoate0 [oryzae_c] + 0.01 oryzae__3HPPD_oryzae_c lower bound [fraction_reaction]

4. 3-oxopropanoate:NADP+ oxidoreductase (CoA-malonylating), EC 1.2.1.18
   NADP0 [oryzae_c] + CoA0 [oryzae_c] + 3-Oxopropanoate0 [oryzae_c] + 0.01 oryzae_rxn00532_oryzae_c0_oryzae_c upper bound [fraction_reaction] <-> H+0 [oryzae_c] + NADPH0 [oryzae_c] + Malonyl-CoA0 [oryzae_c] + 0.01 oryzae_rxn00532_oryzae_c0_oryzae_c lower bound [fraction_reaction]
   Genes: oryzae_NC_016616_1_445448_444015

5. acyl-CoA oxidase, EC 1.3.3.6
   H+0 [oryzae_c] + O20 [oryzae_c] + strcoa0 [oryzae_c] + 0.01 oryzae_rxn09475_oryzae_c0_oryzae_c upper bound [fraction_reaction] -> H2O20 [oryzae_c] + (2E)-Octadecenoyl-CoA0 [oryzae_c]
   Genes: oryzae_NC_016616_1_3610191_3611357

6. 3-Oxopropanoate:NAD+ oxidoreductase (decarboxylating, CoA-acetylating), EC 1.2.1.18
   NAD0 [oryzae_c] + CoA0 [oryzae_c] + 3-Oxopropanoate0 [oryzae_c] + 0.01 oryzae_MMSAD3_oryzae_c upper bound [fraction_reaction] -> CO20 [oryzae_c] + NADH0 [oryzae_c] + Acetyl-CoA0 [oryzae_c]
   Genes: oryzae_NC_016616_1_445448_444015

7. 3-Oxopropanoate:NADP+ oxidoreductase (decarboxylating, CoA-acetylating), EC 1.2.1.18
   NADP0 [oryzae_c] + CoA0 [oryzae_c] + 3-Oxopropanoate0 [oryzae_c] + 0.01 oryzae_rxn00502_oryzae_c0_oryzae_c upper bound [fraction_reaction] -> CO20 [oryzae_c] + NADPH0 [oryzae_c] + Acetyl-CoA0 [oryzae_c]
   Genes: oryzae_NC_016616_1_445448_444015

8. R03158, EC 3.1.2.4
   H2O0 [oryzae_c] + 3-Hydroxypropanoyl-CoA0 [oryzae_c] + 0.01 oryzae__3HPCOAHYD_oryzae_c lower bound [fraction_reaction] -> 2 H+0 [oryzae_c] + CoA0 [oryzae_c] + Hydracrylic acid0 [oryzae_c]
   Genes: oryzae_NC_016616_1_1435340_1434567

9. 3-Hydroxy-2-methylpropanoyl-CoA hydrolase, EC 3.1.2.4
   H2O0 [oryzae_c] + 3-Hydroxyisobutyryl-CoA0 [oryzae_c] + 0.01 oryzae_rxn15401_oryzae_c0_oryzae_c upper bound [fraction_reaction] -> 2 H+0 [oryzae_c] + CoA0 [oryzae_c] + (S)-3-Hydroxyisobutyrate0 [oryzae_c]
   Genes: oryzae_NC_016616_1_1435340_1434567

10. acyl-CoA oxidase, EC 1.3.3.6
   O20 [oryzae_c] + Palmitoyl-CoA0 [oryzae_c] + 0.01 oryzae_rxn09476_oryzae_c0_oryzae_c upper bound [fraction_reaction] -> H2O20 [oryzae_c] + (2E)-Hexadecenoyl-CoA0 [oryzae_c]
   Genes: oryzae_NC_016616_1_3610191_3611357

11. acyl-CoA oxidase, EC 1.3.3.6
   O20 [oryzae_c] + Myristoyl-CoA0 [oryzae_c] + 0.01 oryzae_rxn09477_oryzae_c0_oryzae_c upper bound [fraction_reaction] -> H2O20 [oryzae_c] + (2E)-Tetradecenoyl-CoA0 [oryzae_c]
   Genes: oryzae_NC_016616_1_3610191_3611357

12. acyl-CoA oxidase, EC 1.3.3.6
   O20 [oryzae_c] + Lauroyl-CoA0 [oryzae_c] + 0.01 oryzae_rxn09478_oryzae_c0_oryzae_c upper bound [fraction_reaction] -> H2O20 [oryzae_c] + (2E)-Dodecenoyl-CoA0 [oryzae_c]
   Genes: oryzae_NC_016616_1_3610191_3611357

13. acyl-CoA oxidase, EC 1.3.3.6
   O20 [oryzae_c] + Decanoyl-CoA0 [oryzae_c] + 0.01 oryzae_rxn09479_oryzae_c0_oryzae_c upper bound [fraction_reaction] -> H2O20 [oryzae_c] + (2E)-Decenoyl-CoA0 [oryzae_c]
   Genes: oryzae_NC_016616_1_3610191_3611357

Genes: oryzae_NC_016616_1_445448_444015, oryzae_NC_016616_1_328767_326830, oryzae_NC_016616_1_1435340_1434567, oryzae_NC_016616_1_3610191_3611357